Amino sugar and nucleotide sugar metabolism in Mycoplasma wenyonii str. Massachusetts
Subsystem of KBase model GCF_000277795.1, a genome-scale metabolic model of Mycoplasma wenyonii str. Massachusetts. It holds 3 reactions.
The model file names no subsystems; reactions are grouped by the subsystem or pathway that their identifiers have in BiGG, VMH, KEGG or MetaCyc, so a group may be only a fragment of its pathway.

1. Phosphoenolpyruvate:UDP-N-acetyl-D-glucosamine 1-carboxyvinyl-transferase, EC 2.5.1.7
   UDP-N-acetylglucosamine + Phosphoenolpyruvate → Phosphate + UDP-N-acetylglucosamine enolpyruvate  (cytosol)

2. UDP-N-acetylmuramate:NADP+ oxidoreductase, EC 1.1.1.158, 1.3.1.98
   NADPH + H+ + UDP-N-acetylglucosamine enolpyruvate → NADP + UDP-MurNAc  (cytosol)

3. Acetyl-CoA:D-glucosamine-1-phosphate N-acetyltransferase, EC 2.3.1.157
   Acetyl-CoA + D-Glucosamine1-phosphate → CoA + H+ + N-Acetyl-D-glucosamine1-phosphate  (cytosol)